Organism: Escherichia coli
Category: Metabolite Pathway / Drug Action

## Description
Carindacillin is a 1-β methyl-carbapenem that is structurally related to beta-lactam antibiotics.5 It was first authorized for use in the US in November 2001 and in Europe in April 2002. Shown to be effective against a wide range of Gram-positive and Gram-negative aerobic and anaerobic bacteria, ertapenem is used to treat various bacterial infections. Carindacillin exhibits a bactericidal mode of action. It works by binding to and inhibiting bacterial penicillin-binding proteins (PBPs).5 In Escherichia coli, it has a strong affinity toward PBPs 1a, 1b, 2, 3, 4 and 5 with preferential binding to PBPs 2 and 3.5 Upon binding to PBPs, ertapenem inhibits bacterial cell wall synthesis by interfering with the lengthening and strengthening of the peptidoglycan portion of the cell wall, thereby inhibiting cell wall synthesis.

## References
PMID 29126136, PMID 32119447, PMID 3882429, PMID 9278503, PMID 16738553

Pathway: Carindacillin Action Pathway (SMP0175242)